One subsystem of Path2Models BMID000000142030, a genome-scale metabolic model of Prochlorococcus marinus (strain MIT 9515): 9 reactions and 5 genes.
The model assigns no subsystems; reactions are grouped by the KEGG pathway of their KEGG reaction, so a group may be only a fragment of its pathway. Arrows are two-way because the pipeline did not curate directions.

- H(+) + L-glutamine zwitterion + ADP + phosphate <-> NH4(+) + ATP + L-glutamate in the intracellular. L-Glutamate:ammonia ligase (ADP-forming) (EC 6.3.1.2), encoded by glnA [P9515_10031]. KEGG R00253.
- 2 H(+) + 2 reduced ferredoxin + 2-oxoglutarate + L-glutamine zwitterion <-> 2 oxidized ferredoxin + 2 L-glutamate in the intracellular. L-glutamate:ferredoxin oxidoreductase (transaminating) (EC 1.4.7.1), encoded by gltB [P9515_16921]. KEGG R00021.
- 8 H(+) + 8 reduced ferredoxin + 16 H2O + 16 ATP + dinitrogen <-> 2 NH4(+) + 8 oxidized ferredoxin + 16 ADP + 16 phosphate + H2 in the intracellular. reduced ferredoxin:dinitrogen oxidoreductase (ATP-hydrolysing) (EC 1.18.6.1), encoded by fldA [P9515_13431]. KEGG R05185.
- 2 H2O + a nitrile <-> NH4(+) + fatty acid anion in the intracellular. Nitrile aminohydrolase (EC 3.5.5.1, 3.5.5.2, 3.5.5.5, 3.5.5.7), encoded by P9515_RS03380 [P9515_06801]. KEGG R00540.
- H2O + ATP + 6 a reduced flavodoxin + dinitrogen <-> 2 NH4(+) + 6 an oxidized flavodoxin + ADP + phosphate in the intracellular. Reduced flavodoxin:dinitrogen oxidoreductase (ATP-hydrolysing) (EC 1.19.6.1), encoded by fldA [P9515_13431]. KEGG R05186.
- H2O + NAD(+) + L-glutamate <-> H(+) + NADH(2-) + NH4(+) + 2-oxoglutarate in the intracellular. L-glutamate:NAD+ oxidoreductase (deaminating) (EC 1.4.1.2, 1.4.1.3, 1.4.1.4), encoded by P9515_RS03705 [P9515_07471]. KEGG R00243.
- H(+) + NADH(2-) + 2-oxoglutarate + L-glutamine zwitterion <-> NAD(+) + 2 L-glutamate in the intracellular. L-glutamate:NAD+ oxidoreductase (transaminating) (EC 1.4.1.14), encoded by P9515_RS03705 [P9515_07471]. KEGG R00093.
- H(+) + 2-oxoglutarate + L-glutamine zwitterion + NADPH <-> NADP(+) + 2 L-glutamate in the intracellular. L-Glutamate:NADP+ oxidoreductase (transaminating) (EC 1.4.1.13), encoded by P9515_RS03705 [P9515_07471]. KEGG R00114.
- H2O + NADP(+) + L-glutamate <-> H(+) + NH4(+) + 2-oxoglutarate + NADPH in the intracellular. L-Glutamate:NADP+ oxidoreductase (deaminating) (EC 1.4.1.13, 1.4.1.2, 1.4.1.3, 1.4.1.4), encoded by P9515_RS03705 [P9515_07471]. KEGG R00248.

Subsystem: Nitrogen metabolism